Benzoate degradation - Brachyspira hyodysenteriae B204
KEGG pathway bhyb00362
Organism: Brachyspira hyodysenteriae B204 (Prokaryotes > Bacteria > Spirochaetota > Brachyspira)
Projected from a reference pathway through KEGG orthologs, so not all of it need apply to this organism.
Only part of this genome's gene assignments is listed here.
Class: Metabolism > Xenobiotics biodegradation and metabolism

Reactions
- Glutaconyl-1-CoA => Crotonoyl-CoA. Glutaconyl-1-CoA <=> Crotonoyl-CoA + CO2 (R03028, EC 1.3.8.6, 7.2.4.5). Catalysed by carboxybiotin decarboxylase: B204_001822.
